One subsystem of AGORA2 Staphylococcus aureus subsp aureus 112808A, a genome-scale metabolic model of Staphylococcus aureus subsp aureus 112808A, version 2.01: 7 reactions and 5 genes.

1. geranylgeranyltranstransferase, EC 2.5.1.81
   2-trans,6-trans,10-trans-geranylgeranyl diphosphate(3-) + Isopentenyl diphosphate => all-trans-Pentaprenyl diphosphate + Diphosphate  (cytosol)
   Genes: M140OLGA_RS13490 or M140OLGA_RS13500

2. trans-pentaprenyltranstransferase, EC 2.5.1.90
   Isopentenyl diphosphate + all-trans-Pentaprenyl diphosphate => all-trans-Hexaprenyl diphosphate + Diphosphate  (cytosol)
   Genes: M140OLGA_RS13490 or M140OLGA_RS13500

3. trans-hexaprenyltranstransferase, EC 2.5.1.30
   all-trans-Hexaprenyl diphosphate + Isopentenyl diphosphate => all-trans-Heptaprenyl diphosphate + Diphosphate  (cytosol)
   Genes: M140OLGA_RS13500 and M140OLGA_RS13490

4. all-trans-Heptaprenyltransferase, EC 2.5.1.90
   all-trans-Heptaprenyl diphosphate + Isopentenyl diphosphate => all-trans-Octaprenyl diphosphate + Diphosphate  (cytosol)

5. 2-C-methyl-D-erythritol 4-phosphate cytidylyltransferase, EC 2.7.7.60
   2-C-methyl-D-erythritol 4-phosphate + CTP + proton => 4-(cytidine 5-diphospho)-2-C-methyl-D-erythritol + Diphosphate  (cytosol)
   Genes: M140OLGA_RS08160 or M140OLGA_RS08185

6. 4-(cytidine 5-diphospho)-2-C-methyl-D-erythritol kinase, EC 2.7.1.148
   4-(cytidine 5-diphospho)-2-C-methyl-D-erythritol + ATP => 2-phospho-4-(cytidine 5-diphospho)-2-C-methyl-D-erythritol + ADP + proton  (cytosol)
   Genes: M140OLGA_RS16290

7. prenyl transferase, EC 2.5.1.30
   Farnesyl diphosphate + 4 Isopentenyl diphosphate => all-trans-Heptaprenyl diphosphate + 4 Diphosphate  (cytosol)

Subsystem: Terpenoid backbone biosynthesis